Cardiolipin Biosynthesis CL(18:0/22:5(4Z,7Z,10Z,13Z,16Z)/22:5(4Z,7Z,10Z,13Z,16Z)/14:0) (SMP0213447)

Organism: Homo sapiens
Category: Metabolite Pathway / Metabolic

Reactions among these elements:
1. Dihydroxyacetone phosphate + NADH => Glycerol 3-phosphate + NAD; catalysed by Glycerol-3-phosphate dehydrogenase [NAD(+)], cytoplasmic (GPD1)
2. LysoPA(18:0/0:0) + Osbondoyl-CoA => PA(18:0/22:5(4Z,7Z,10Z,13Z,16Z)) + Coenzyme A; catalysed by 1-Acyl-sn-glycerol-3-phosphate acyltransferase epsilon (AGPAT5)
3. Cytidine triphosphate + PA(18:0/22:5(4Z,7Z,10Z,13Z,16Z)) => Pyrophosphate + CDP-DG(18:0/22:5(4Z,7Z,10Z,13Z,16Z)); catalysed by Phosphatidate cytidylyltransferase 2 (CDS2)
4. CDP-DG(18:0/22:5(4Z,7Z,10Z,13Z,16Z)) + Glycerol 3-phosphate => PGP(18:0/22:5(4Z,7Z,10Z,13Z,16Z)) + Cytidine monophosphate; catalysed by CDP-diacylglycerol--glycerol-3-phosphate 3-phosphatidyltransferase, mitochondrial (PGS1)

Proteins:
Glycerol-3-phosphate dehydrogenase [NAD(+)], cytoplasmic (GPD1, P21695); 1-Acyl-sn-glycerol-3-phosphate acyltransferase epsilon (AGPAT5, Q9NUQ2); Phosphatidate cytidylyltransferase 2 (CDS2, O95674); CDP-diacylglycerol--glycerol-3-phosphate 3-phosphatidyltransferase, mitochondrial (PGS1, Q32NB8); Phosphatidylglycerophosphatase and protein-tyrosine phosphatase 1 (PTPMT1, Q8WUK0); Cardiolipin synthase (CRLS1, Q9UJA2); Glycerol-3-phosphate acyltransferase

Genes in the diagram:
GPAM

Metabolites:
CDP-DG(18:0/22:5(4Z,7Z,10Z,13Z,16Z)); Coenzyme A; Cytidine monophosphate; Cytidine triphosphate; Dihydroxyacetone phosphate; Glycerol 3-phosphate; Heptadecanoyl-CoA; Hydrogen Ion; LysoPA(18:0/0:0); NAD; NADH; Osbondoyl-CoA; PA(18:0/22:5(4Z,7Z,10Z,13Z,16Z)); PG(16:0/16:0); PGP(18:0/22:5(4Z,7Z,10Z,13Z,16Z)); Phosphate; Pyrophosphate; Water

Description:
Cardiolipin (CL) is an important component of the inner mitochondrial membrane where it constitutes about 20% of the total lipid composition. It is essential for the optimal function of numerous enzymes that are involved in mitochondrial energy metabolism (Wikipedia). Cardiolipin biosynthesis occurs mainly in the mitochondria, but there also exists an alternative synthesis route for CDP-diacylglycerol that takes place in the endoplasmic reticulum. This second route may supplement this pathway. All membrane-localized enzymes are coloured dark green in the image. First, dihydroxyacetone phosphate (or glycerone phosphate) from glycolysis is used by the cytosolic enzyme glycerol-3-phosphate dehydrogenase [NAD(+)] to synthesize sn-glycerol 3-phosphate. Second, the mitochondrial outer membrane enzyme glycerol-3-phosphate acyltransferase esterifies an acyl-group to the sn-1 position of sn-glycerol 3-phosphate to form 1-acyl-sn-glycerol 3-phosphate (lysophosphatidic acid or LPA). Third, the enzyme 1-acyl-sn-glycerol-3-phosphate acyltransferase converts LPA into phosphatidic acid (PA or 1,2-diacyl-sn-glycerol 3-phosphate) by esterifying an acyl-group to the sn-2 position of the glycerol backbone. PA is then transferred to the inner mitochondrial membrane to continue cardiolipin synthesis. Fourth, magnesium-dependent phosphatidate cytidylyltransferase catalyzes the conversion of PA into CDP-diacylglycerol. Fifth, CDP-diacylglycerol--glycerol-3-phosphate 3-phosphatidyltransferase synthesizes phosphatidylglycerophosphate (PGP). Sixth, phosphatidylglycerophosphatase and protein-tyrosine phosphatase dephosphorylates PGP to form phosphatidylglycerol (PG). Last, cardiolipin synthase catalyzes the synthesis of cardiolipin by transferring a phosphatidyl group from a second CDP-diacylglycerol to PG. It requires a divalent metal cation cofactor.

References:
PMID 16678169, PMID 21173190, PMID 22409430, PMID 16460752, PMID 24549054, PMID 7772607, PMID 14702039, PMID 17974005